A KEGG organism pathway
Organism: Pseudomonas putida ND6 (Prokaryotes > Bacteria > other Gammaproteobacteria > Pseudomonas)
Genes are placed on KEGG's reference pathway by orthology. The organism may not use every step.

Reactions
- di-trans,poly-cis-Undecaprenyl diphosphate => di-trans,poly-cis-Undecaprenyl phosphate. di-trans,poly-cis-Undecaprenyl diphosphate + H2O <=> di-trans,poly-cis-Undecaprenyl phosphate + Orthophosphate (R05627, EC 3.6.1.27). Catalysed by undecaprenyl-diphosphatase: YSA_09949.
- UDP-N-acetyl-alpha-D-glucosamine => UDP-2-acetamido-4-dehydro-2,6-dideoxyglucose. UDP-N-acetyl-alpha-D-glucosamine <=> UDP-2-acetamido-4-dehydro-2,6-dideoxyglucose + H2O (R10266, EC 4.2.1.135). Catalysed by UDP-N-acetylglucosamine 4,6-dehydratase: YSA_02152.

The pathway described above: Teichoic acid biosynthesis - Pseudomonas putida ND6
KEGG pathway ppi00552
Class: Metabolism > Glycan biosynthesis and metabolism
